CC (cumbof/muODE): guanosine deoxyribonucleotides de novo biosynthesis I
Organism: an organism or community that the file does not name
12 reactions and 1 gene.

reaction | equation | compartment | EC | gene rule | PMID
rxn00107_c0: ATP:2'-deoxy-5-hydroxymethylcytidine-5'-diphosphate phosphotransferase | ATP + 2'-Deoxy-5-hydroxymethylcytidine-5'-diphosphate ⇌ ADP + 2'-Deoxy-5-hydroxymethylcytidine-5'-triphosphate | cytosol | 2.7.4.6 | CP102277_1_511 | -
rxn00117_c0: ATP:UDP phosphotransferase | ATP + UDP ⇌ ADP + UTP | cytosol | 2.7.4.6 | CP102277_1_511 | -
rxn00237_c0: ATP:GDP phosphotransferase | ATP + GDP ⇌ ADP + GTP | cytosol | 2.7.4.6 | CP102277_1_511 | -
rxn00238_c0: ATP:nucleoside-diphosphate phosphotransferase | ATP + NDP ⇌ ADP + NTP | cytosol | 2.7.4.6 | CP102277_1_511 | -
rxn00409_c0: ATP:CDP phosphotransferase | ATP + CDP ⇌ ADP + CTP | cytosol | 2.7.4.6 | CP102277_1_511 | -
rxn00515_c0: ATP:IDP phosphotransferase | ATP + IDP ⇌ ADP + ITP | cytosol | 2.7.4.6 | CP102277_1_511 | -
rxn00839_c0: ATP:dADP phosphotransferase | ATP + dADP ⇌ ADP + dATP | cytosol | 2.7.4.6 | CP102277_1_511 | -
rxn01353_c0: ATP:dGDP phosphotransferase | ATP + dGDP ⇌ ADP + dGTP | cytosol | 2.7.4.6 | CP102277_1_511 | -
rxn01512_c0: ATP:dTDP phosphotransferase | ATP + dTDP ⇌ ADP + TTP | cytosol | 2.7.4.6 | CP102277_1_511 | -
rxn01673_c0: ATP:dCDP phosphotransferase | ATP + dCDP ⇌ ADP + dCTP | cytosol | 2.7.4.6 | CP102277_1_511 | -
rxn01678_c0: ATP:dUDP phosphotransferase | ATP + dUDP ⇌ ADP + dUTP | cytosol | 2.7.4.6 | CP102277_1_511 | -
rxn02517_c0: ATP:dIDP phosphotransferase | ATP + dIDP ⇌ ADP + dITP | cytosol | 2.7.4.6 | CP102277_1_511 | -